AGORA 1.03 Halococcus morrhuae DSM1307: Tryptophan metabolism
Organism: Halococcus morrhuae DSM1307
14 reactions and 18 genes.

- 5-hydroxy-L-tryptophan + proton => carbon dioxide + serotonin(1+) in the cytosol. 5-Hydroxy-L-Tryptophan Decarboxy-Lyase (EC 4.1.1.28), encoded by g.224181.CDS.71.
- 5-hydroxykynurenine + proton => 5-Hydroxykynurenamine + carbon dioxide in the cytosol. 5-Hydroxykynurenamine Decarboxy-Lyase (EC 4.1.1.28), encoded by g.224181.CDS.71.
- 2 Acetyl-CoA <=> Acetoacetyl-CoA + Coenzyme A in the cytosol. Acetyl Coenzyme A C-Acetyltransferase (EC 2.3.1.9), encoded by (g.224181.CDS.854 or g.224181.CDS.2563 or g.224181.CDS.2949 or g.224181.CDS.2966 or g.224181.CDS.2116) or (g.224181.CDS.2966 or g.224181.CDS.2949 or g.224181.CDS.2563).
- chorismate + L-glutamine => anthranilate + L-glutamate(1-) + proton + pyruvate in the cytosol. anthranilate synthase (EC 4.1.3.27), encoded by g.224181.CDS.3016 and g.224181.CDS.2998.
- anthranilate + 5-Phospho-alpha-D-ribose 1-diphosphate => Diphosphate + N-(5-Phospho-D-ribosyl)anthranilate in the cytosol. anthranilate phosphoribosyltransferase (EC 2.4.2.18), encoded by g.224181.CDS.2986.
- N-(5-Phospho-D-ribosyl)anthranilate <=> 1-(2-Carboxyphenylamino)-1-deoxy-D-ribulose 5-phosphate in the cytosol. phosphoribosylanthranilate isomerase (EC 5.3.1.24), encoded by g.224181.CDS.3008.
- 1-(2-Carboxyphenylamino)-1-deoxy-D-ribulose 5-phosphate + proton => C-(3-Indolyl)-glycerol 3-phosphate + carbon dioxide + Water in the cytosol. indole-3-glycerol-phosphate synthase (EC 4.1.1.48), encoded by g.224181.CDS.1410.
- C-(3-Indolyl)-glycerol 3-phosphate + L-serine => Glyceraldehyde 3-phosphate + Water + L-tryptophan in the cytosol. tryptophan synthase (indoleglycerol phosphate) (EC 4.2.1.20), encoded by (g.224181.CDS.1321 and (g.224181.CDS.1663 or g.224181.CDS.881 or g.224181.CDS.307)) or g.224181.CDS.407.
- proton + L-tryptophan => carbon dioxide + tryptaminium in the cytosol. L-Tryptophan Decarboxy-Lyase (EC 4.1.1.28), encoded by g.224181.CDS.71.
- Water + L-tryptophan => Indole + Ammonium + pyruvate in the cytosol. Tryptophanase (L-tryptophan) irreversible, encoded by g.224181.CDS.2213.
- Indole + L-serine => Water + L-tryptophan in the cytosol. tryptophan synthase (indole) (EC 4.2.1.122, 4.2.1.20), encoded by ((g.224181.CDS.307 or g.224181.CDS.881 or g.224181.CDS.1663) and g.224181.CDS.1321) or g.224181.CDS.407.
- C-(3-Indolyl)-glycerol 3-phosphate => Glyceraldehyde 3-phosphate + Indole in the cytosol. tryptophan synthase (indoleglycerol phosphate) (EC 4.1.2.8, 4.2.1.20), encoded by (g.224181.CDS.1321 and (g.224181.CDS.307 or g.224181.CDS.881 or g.224181.CDS.1663)) or g.224181.CDS.407.
- chorismate + Ammonium => anthranilate + Water + proton + pyruvate in the cytosol. anthranilate synthase 2 (EC 4.1.3.27), encoded by g.224181.CDS.3016 and g.224181.CDS.2998.
- Water + 3-hydroxy-L-kynurenine => 3-hydroxyanthranilate + L-alanine in the cytosol. 3-Hydroxy-L-Kynurenine Hydrolase (EC 3.7.1.3), encoded by g.224181.CDS.1147.